Fatty acid degradation - Riemerella anatipestifer RA-CH-2
KEGG pathway rae00071
Organism: Riemerella anatipestifer RA-CH-2 (Prokaryotes > Bacteria > Bacteroidota > Riemerella)
Derived from the reference map by orthology, which does not show that the pathway is active here.
Class: Metabolism > Lipid metabolism

[Reactions]
* (S)-3-Hydroxyhexadecanoyl-CoA <=> 3-Oxopalmitoyl-CoA. (S)-3-Hydroxyhexadecanoyl-CoA + NAD+ <=> 3-Oxopalmitoyl-CoA + NADH + H+ (R04737, EC 1.1.1.35). Catalysed by 3-hydroxyacyl-CoA dehydrogenase: G148_1568.
* 3-Oxopalmitoyl-CoA <=> Tetradecanoyl-CoA + Acetyl-CoA. Tetradecanoyl-CoA + Acetyl-CoA <=> CoA + 3-Oxopalmitoyl-CoA (R03991, EC 2.3.1.16). Catalysed by acetyl-CoA acyltransferase: G148_1567.
* (S)-3-Hydroxytetradecanoyl-CoA <=> 3-Oxotetradecanoyl-CoA. (S)-3-Hydroxytetradecanoyl-CoA + NAD+ <=> 3-Oxotetradecanoyl-CoA + NADH (R04739, EC 1.1.1.35). Catalysed by 3-hydroxyacyl-CoA dehydrogenase: G148_1568.
* 3-Oxotetradecanoyl-CoA <=> Lauroyl-CoA + Acetyl-CoA. Lauroyl-CoA + Acetyl-CoA <=> CoA + 3-Oxotetradecanoyl-CoA (R03858, EC 2.3.1.16). Catalysed by acetyl-CoA acyltransferase: G148_1567.
* (S)-3-Hydroxydodecanoyl-CoA <=> 3-Oxododecanoyl-CoA. (S)-3-Hydroxydodecanoyl-CoA + NAD+ <=> 3-Oxododecanoyl-CoA + NADH + H+ (R04741, EC 1.1.1.35). Catalysed by 3-hydroxyacyl-CoA dehydrogenase: G148_1568.
* 3-Oxododecanoyl-CoA <=> Decanoyl-CoA + Acetyl-CoA. Decanoyl-CoA + Acetyl-CoA <=> CoA + 3-Oxododecanoyl-CoA (R04742, EC 2.3.1.16). Catalysed by acetyl-CoA acyltransferase: G148_1567.
* (S)-Hydroxydecanoyl-CoA <=> 3-Oxodecanoyl-CoA. (S)-Hydroxydecanoyl-CoA + NAD+ <=> 3-Oxodecanoyl-CoA + NADH + H+ (R04743, EC 1.1.1.35). Catalysed by 3-hydroxyacyl-CoA dehydrogenase: G148_1568.
* 3-Oxodecanoyl-CoA <=> Octanoyl-CoA + Acetyl-CoA. Octanoyl-CoA + Acetyl-CoA <=> CoA + 3-Oxodecanoyl-CoA (R03778, EC 2.3.1.16). Catalysed by acetyl-CoA acyltransferase: G148_1567.
* (S)-3-Hydroxyoctanoyl-CoA <=> 3-Oxooctanoyl-CoA. (S)-3-Hydroxyoctanoyl-CoA + NAD+ <=> 3-Oxooctanoyl-CoA + NADH + H+ (R04745, EC 1.1.1.35). Catalysed by 3-hydroxyacyl-CoA dehydrogenase: G148_1568.
* 3-Oxooctanoyl-CoA <=> Hexanoyl-CoA + Acetyl-CoA. Hexanoyl-CoA + Acetyl-CoA <=> CoA + 3-Oxooctanoyl-CoA (R04747, EC 2.3.1.16). Catalysed by acetyl-CoA acyltransferase: G148_1567.
* (S)-Hydroxyhexanoyl-CoA <=> 3-Oxohexanoyl-CoA. (S)-Hydroxyhexanoyl-CoA + NAD+ <=> 3-Oxohexanoyl-CoA + NADH + H+ (R04748, EC 1.1.1.35). Catalysed by 3-hydroxyacyl-CoA dehydrogenase: G148_1568.
* 3-Oxohexanoyl-CoA <=> Butanoyl-CoA + Acetyl-CoA. Acetyl-CoA + Butanoyl-CoA <=> CoA + 3-Oxohexanoyl-CoA (R01177, EC 2.3.1.16, 2.3.1.9). Catalysed by acetyl-CoA C-acetyltransferase: G148_0925; acetyl-CoA acyltransferase: G148_1567.
* (S)-3-Hydroxybutanoyl-CoA <=> Acetoacetyl-CoA. (S)-3-Hydroxybutanoyl-CoA + NAD+ <=> Acetoacetyl-CoA + NADH + H+ (R01975, EC 1.1.1.35). Catalysed by 3-hydroxyacyl-CoA dehydrogenase: G148_1568.
* Acetoacetyl-CoA <=> Acetyl-CoA. 2 Acetyl-CoA <=> CoA + Acetoacetyl-CoA (R00238, EC 2.3.1.16, 2.3.1.9). Catalysed by acetyl-CoA C-acetyltransferase: G148_0925; acetyl-CoA acyltransferase: G148_1567.
* Hexadecanoic acid <=> Palmitoyl-CoA. ATP + Hexadecanoic acid + CoA <=> AMP + Palmitoyl-CoA + Diphosphate (R01280, EC 6.2.1.3). Catalysed by long-chain-fatty-acid---CoA ligase: G148_0976, G148_1222.
* Glutaryl-CoA => Crotonoyl-CoA. Glutaryl-CoA + FAD <=> FADH2 + Crotonoyl-CoA + CO2 (R02487, EC 1.3.8.6). Catalysed by glutaryl-CoA dehydrogenase: G148_1301.
* Aldehyde <=> Fatty acid. Aldehyde + NAD+ + H2O <=> Fatty acid + NADH + H+ (R00631, EC 1.2.1.3). Catalysed by aldehyde dehydrogenase (NAD+): G148_0578.

[Compounds on the reference map, across all species]
CoA; Acetyl-CoA; Aldehyde; Butanoyl-CoA; Palmitoyl-CoA; Fatty acid; Primary alcohol; Acyl-carrier protein; Hexadecanoic acid; Acetoacetyl-CoA; Reduced rubredoxin; Oxidized rubredoxin; Glutarate; Hexadecanal; Glutaryl-CoA; Long-chain fatty acid; 1-Hexadecanol; Crotonoyl-CoA; (S)-3-Hydroxybutanoyl-CoA; Alkane; Lauroyl-CoA; Octanoyl-CoA; Tetradecanoyl-CoA; L-Palmitoylcarnitine; 2-trans-Dodecenoyl-CoA; omega-Hydroxy fatty acid; (R)-3-Hydroxybutanoyl-CoA; alpha-Hydroxy fatty acid; (S)-3-Hydroxyhexadecanoyl-CoA; 3-Oxopalmitoyl-CoA; (S)-3-Hydroxytetradecanoyl-CoA; 3-Oxotetradecanoyl-CoA; (S)-3-Hydroxydodecanoyl-CoA; 3-Oxododecanoyl-CoA; (S)-Hydroxydecanoyl-CoA; 3-Oxodecanoyl-CoA; (S)-3-Hydroxyoctanoyl-CoA; 3-Oxooctanoyl-CoA; (S)-Hydroxyhexanoyl-CoA; 3-Oxohexanoyl-CoA; Hexanoyl-CoA; trans-Hex-2-enoyl-CoA; trans-Hexadec-2-enoyl-CoA; trans-Tetradec-2-enoyl-CoA; Decanoyl-CoA; trans-Dec-2-enoyl-CoA; trans-Oct-2-enoyl-CoA; trans,cis-Lauro-2,6-dienoyl-CoA; cis,cis-3,6-Dodecadienoyl-CoA; Long-chain acyl-[acyl-carrier protein]

[Modules complete in this genome]
* beta-Oxidation, acyl-CoA synthesis (M00086)

[Related pathways]
* Citrate cycle (TCA cycle); Fatty acid biosynthesis; Glycerolipid metabolism; Glyoxylate and dicarboxylate metabolism; Butanoate metabolism
